A KEGG organism pathway
Organism: Apodemus sylvaticus (European woodmouse) (Eukaryotes > Animals > Mammals > Rodents) (part 2 of 13)
Projected from a reference pathway through KEGG orthologs, so not all of it need apply to this organism.

Reaction sequence 5
8) Succinate <=> Fumarate. Quinone + Succinate <=> Hydroquinone + Fumarate (R02164, EC 1.3.5.1). Catalysed by succinate dehydrogenase (ubiquinone) flavoprotein subunit: Sdha (127666597); succinate dehydrogenase (ubiquinone) iron-sulfur subunit: Sdhb (127681553); succinate dehydrogenase (ubiquinone) cytochrome b560 subunit: Sdhc (127697324); succinate dehydrogenase (ubiquinone) membrane anchor subunit: Sdhd (127689099).
9) Fumarate <=> (S)-Malate. (S)-Malate <=> Fumarate + H2O (R01082, EC 4.2.1.2). Catalysed by fumarate hydratase, class II: Fh (127697452).
10) (S)-Malate <=> Oxaloacetate. (S)-Malate + NAD+ <=> Oxaloacetate + NADH + H+ (R00342, EC 1.1.1.37). Catalysed by malate dehydrogenase: Mdh1 (127696080); malate dehydrogenase: Mdh2 (127672705).

Reaction sequence 6
1) beta-D-Glucose 6-phosphate <=> D-Glucono-1,5-lactone 6-phosphate. beta-D-Glucose 6-phosphate + NADP+ <=> D-Glucono-1,5-lactone 6-phosphate + NADPH + H+ (R02736, EC 1.1.1.363, 1.1.1.49). Catalysed by glucose-6-phosphate 1-dehydrogenase: G6pd (127675792); hexose-6-phosphate dehydrogenase: H6pd (127681693). Alternatively: beta-D-Glucose 6-phosphate + NAD+ <=> D-Glucono-1,5-lactone 6-phosphate + NADH + H+ (R10907, EC 1.1.1.363). Catalysed by glucose-6-phosphate 1-dehydrogenase: G6pd.
2) D-Glucono-1,5-lactone 6-phosphate <=> 6-Phospho-D-gluconate. D-Glucono-1,5-lactone 6-phosphate + H2O <=> 6-Phospho-D-gluconate (R02035, EC 3.1.1.31). Catalysed by 6-phosphogluconolactonase: Pgls (127668891); hexose-6-phosphate dehydrogenase: H6pd.
3) 6-Phospho-D-gluconate <=> D-Ribulose 5-phosphate. 6-Phospho-D-gluconate + NADP+ <=> D-Ribulose 5-phosphate + CO2 + NADPH + H+ (R01528, EC 1.1.1.44). Catalysed by 6-phosphogluconate dehydrogenase: Pgd (127681674). Alternatively: 6-Phospho-D-gluconate + NAD+ <=> D-Ribulose 5-phosphate + CO2 + NADH + H+ (R10221, EC 1.1.1.343). Catalysed by 6-phosphogluconate dehydrogenase: Pgd.
4) D-Ribulose 5-phosphate <=> D-Xylulose 5-phosphate (R01529, EC 5.1.3.1). Catalysed by ribulose-phosphate 3-epimerase: Rpe (127692934).
5) From the product of step 3: D-Ribulose 5-phosphate <=> D-Ribose 5-phosphate. D-Ribose 5-phosphate <=> D-Ribulose 5-phosphate (R01056, EC 5.3.1.6). Catalysed by ribose 5-phosphate isomerase A: Rpia (127677134).
6) D-Ribose 5-phosphate + D-Xylulose 5-phosphate <=> Sedoheptulose 7-phosphate + D-Glyceraldehyde 3-phosphate. Sedoheptulose 7-phosphate + D-Glyceraldehyde 3-phosphate <=> D-Ribose 5-phosphate + D-Xylulose 5-phosphate (R01641, EC 2.2.1.1). Catalysed by transketolase: Tktl2 (127668848), Tktl1 (127674318), Tkt (127690560).
7) Sedoheptulose 7-phosphate + D-Glyceraldehyde 3-phosphate <=> D-Erythrose 4-phosphate + D-Fructose 6-phosphate (R08575, EC 2.2.1.2). Catalysed by transaldolase: Taldo1 (127694098).
8) D-Erythrose 4-phosphate + D-Xylulose 5-phosphate <=> D-Fructose 6-phosphate + D-Glyceraldehyde 3-phosphate. D-Fructose 6-phosphate + D-Glyceraldehyde 3-phosphate <=> D-Erythrose 4-phosphate + D-Xylulose 5-phosphate (R01067, EC 2.2.1.1). Catalysed by transketolase: Tktl2, Tktl1, Tkt.
9) D-Fructose 6-phosphate <=> alpha-D-Glucose 6-phosphate. alpha-D-Glucose 6-phosphate <=> D-Fructose 6-phosphate (R13199, EC 5.3.1.9). Catalysed by glucose-6-phosphate isomerase: Gpi (127671031).
10) alpha-D-Glucose 6-phosphate <=> beta-D-Glucose 6-phosphate (R02739, EC 5.3.1.9). Catalysed by glucose-6-phosphate isomerase: Gpi.

Reaction sequence 7
1) alpha-D-Glucose <=> alpha-D-Glucose 6-phosphate. ATP + alpha-D-Glucose <=> ADP + alpha-D-Glucose 6-phosphate (R01786, EC 2.7.1.1, 2.7.1.2). Catalysed by hexokinase: Hk3 (127664478), Hkdc1 (127669950), Hk1 (127670150), Hk2 (127678811); glucokinase: Gck (127696780). Alternatively: alpha-D-Glucose + ADP <=> alpha-D-Glucose 6-phosphate + AMP (R09085, EC 2.7.1.147). Catalysed by ADP-dependent glucokinase: Adpgk (127688970).
2) alpha-D-Glucose 6-phosphate <=> D-Fructose 6-phosphate. Reaction R13199 (Gpi), as in step 9 of reaction sequence 6.
3) D-Fructose 6-phosphate <=> D-Fructose 1,6-bisphosphate. ATP + D-Fructose 6-phosphate <=> ADP + D-Fructose 1,6-bisphosphate (R00756, EC 2.7.1.11). Catalysed by 6-phosphofructokinase 1: Pfkp (127664629), Pfkm (127668040), Pfkl (127669965).
4) D-Fructose 1,6-bisphosphate <=> Glycerone phosphate + D-Glyceraldehyde 3-phosphate (R01068, EC 4.1.2.13). Catalysed by fructose-bisphosphate aldolase, class I: Aldob (127679899), 127686667, Aldoc (127693818), Aldoa (127696307).
5) Glycerone phosphate <=> D-Glyceraldehyde 3-phosphate. D-Glyceraldehyde 3-phosphate <=> Glycerone phosphate (R01015, EC 5.3.1.1). Catalysed by triosephosphate isomerase (TIM): Tpi1 (127679191).
6) D-Glyceraldehyde 3-phosphate <=> 3-Phospho-D-glyceroyl phosphate. D-Glyceraldehyde 3-phosphate + Orthophosphate + NAD+ <=> 3-Phospho-D-glyceroyl phosphate + NADH + H+ (R01061, EC 1.2.1.12). Catalysed by glyceraldehyde 3-phosphate dehydrogenase (phosphorylating): 127668468, 127670524, 127674452, 127678066, Gapdh (127679214), 127687982, 127692080, 127696751, 127697050; glyceraldehyde-3-phosphate dehydrogenase (phosphorylating), spermatogenic: Gapdhs (127671463).
7) 3-Phospho-D-glyceroyl phosphate <=> 3-Phospho-D-glycerate. ATP + 3-Phospho-D-glycerate <=> ADP + 3-Phospho-D-glyceroyl phosphate (R01512, EC 2.7.2.3). Catalysed by phosphoglycerate kinase: 127667648, Pgk1 (127675113), Pgk2 (127693025).
8) 3-Phospho-D-glycerate <=> 2-Phospho-D-glycerate. 2-Phospho-D-glycerate <=> 3-Phospho-D-glycerate (R01518, EC 5.4.2.11). Catalysed by 2,3-bisphosphoglycerate-dependent phosphoglycerate mutase: Pgam1 (127687326), Pgam2 (127695938); bisphosphoglycerate/phosphoglycerate mutase: Bpgm (127678458).
9) 2-Phospho-D-glycerate <=> Phosphoenolpyruvate. 2-Phospho-D-glycerate <=> Phosphoenolpyruvate + H2O (R00658, EC 4.2.1.11). Catalysed by enolase 1/2/3: Eno2 (127679189), Eno1 (127681697), Eno3 (127695084); enolase 4: Eno4 (127685409).
10) Phosphoenolpyruvate <=> Pyruvate. ATP + Pyruvate <=> ADP + Phosphoenolpyruvate (R00200, EC 2.7.1.40). Catalysed by pyruvate kinase: Pkm (127688963); pyruvate kinase isozymes R/L: Pklr (127683120).

Reaction sequence 8
1) Dolichyl phosphate D-mannose + [Protein]-L-serine <=> (Man)1 (Ser/Thr)1. Dolichyl phosphate D-mannose + [Protein]-L-serine <=> Dolichyl phosphate + G13027 (R07620, EC 2.4.1.109). Catalysed by dolichyl-phosphate-mannose-protein mannosyltransferase: Pomt1 (127685222), Pomt2 (127687068).
2) (Man)1 (Ser/Thr)1 <=> (GlcNAc)1 (Man)1 (Ser/Thr)1. UDP-N-acetyl-D-glucosamine + G13027 <=> UDP + G13087 (R11407, EC 2.4.1.312). Catalysed by protein O-mannose beta-1,4-N-acetylglucosaminyltransferase: Pomgnt2 (127688361).
3) (GlcNAc)1 (Man)1 (Ser/Thr)1 <=> O-mannose core M3. G13087 + UDP-N-acetyl-D-galactosamine <=> O-mannose core M3 + UDP (R12292, EC 2.4.1.313). Catalysed by beta-1,3-N-acetylgalactosaminyltransferase 2: B3galnt2 (127664346).
4) O-mannose core M3 <=> Phospho-core M3. O-mannose core M3 + ATP <=> Phospho-core M3 + ADP (R12293, EC 2.7.1.183). Catalysed by glycoprotein-mannosyl O6-kinase: Pomk (127668600).
5) New starting compound: CTP + D-Ribitol 5-phosphate <=> CDP-ribitol. CTP + D-Ribitol 5-phosphate <=> Diphosphate + CDP-ribitol (R02921, EC 2.7.7.40). Catalysed by D-ribitol-5-phosphate cytidylyltransferase: Crppa (127687377).
6) CDP-ribitol + Phospho-core M3 <=> (GalNAc)1 (GlcNAc)1 (Man)1 (Rib-ol)1 (P)2 (Ser/Thr)1. Phospho-core M3 + CDP-ribitol <=> G13093 + CMP (R12294, EC 2.7.8.-). Catalysed by fukutin: Fktn (127680805).
7) (GalNAc)1 (GlcNAc)1 (Man)1 (Rib-ol)1 (P)2 (Ser/Thr)1 <=> (GalNAc)1 (GlcNAc)1 (Man)1 (Rib-ol)2 (P)3 (Ser/Thr)1. G13093 + CDP-ribitol <=> G13094 + CMP (R12295, EC 2.7.8.-). Catalysed by fukutin-related protein: Fkrp (127676292).
8) (GalNAc)1 (GlcNAc)1 (Man)1 (Rib-ol)2 (P)3 (Ser/Thr)1 <=> (GalNAc)1 (GlcNAc)1 (Man)1 (Rib-ol)2 (Xyl)1 (P)3 (Ser/Thr)1. UDP-D-xylose + G13094 <=> UDP + G13095 (R12244, EC 2.4.2.61). Catalysed by alpha-dystroglycan beta1,4-xylosyltransferase: Rxylt1 (127671023).
9) (GalNAc)1 (GlcNAc)1 (Man)1 (Rib-ol)2 (Xyl)1 (P)3 (Ser/Thr)1 <=> (GalNAc)1 (GlcA)1 (GlcNAc)1 (Man)1 (Rib-ol)2 (Xyl)1 (P)3 (Ser/Thr)1. G13095 + UDP-D-glucuronate <=> G13096 + UDP (R12296, EC 2.4.1.-). Catalysed by beta-1,4-glucuronyltransferase 1: B4gat1 (127692583).
10) (GalNAc)1 (GlcA)1 (GlcNAc)1 (Man)1 (Rib-ol)2 (Xyl)1 (P)3 (Ser/Thr)1 <=> (GalNAc)1 (GlcA)1 (GlcNAc)1 (Man)1 (Rib-ol)2 (Xyl)2 (P)3 (Ser/Thr)1. G13096 + UDP-D-xylose <=> G13097 + UDP (R12297, EC 2.4.2.-). Catalysed by glycosyltransferase-like protein LARGE: Large1 (127671630), Large2 (127685631).
11) (GalNAc)1 (GlcA)1 (GlcNAc)1 (Man)1 (Rib-ol)2 (Xyl)2 (P)3 (Ser/Thr)1 <=> (GalNAc)1 (GlcA)2 (GlcNAc)1 (Man)1 (Rib-ol)2 (Xyl)2 (P)3 (Ser/Thr)1. G13097 + UDP-D-glucuronate <=> G13098 + UDP (R12298, EC 2.4.1.-). Catalysed by glycosyltransferase-like protein LARGE: Large1, Large2.

Reaction sequence 9 (genes listed for only part of it)
1) 5-Phospho-alpha-D-ribose 1-diphosphate + L-Glutamine <=> 5-Phosphoribosylamine. 5-Phosphoribosylamine + Diphosphate + L-Glutamate <=> L-Glutamine + 5-Phospho-alpha-D-ribose 1-diphosphate + H2O (R01072, EC 2.4.2.14). Catalysed by amidophosphoribosyltransferase: 127667102, Ppat (127696682).
2) 5-Phosphoribosylamine <=> 5'-Phosphoribosylglycinamide. ATP + 5-Phosphoribosylamine + Glycine <=> ADP + Orthophosphate + 5'-Phosphoribosylglycinamide (R04144, EC 6.3.4.13). Catalysed by phosphoribosylamine--glycine ligase / phosphoribosylglycinamide formyltransferase / phosphoribosylformylglycinamidine cyclo-ligase: Gart (127666332).
3) 5'-Phosphoribosylglycinamide <=> 5'-Phosphoribosyl-N-formylglycinamide. 10-Formyltetrahydrofolate + 5'-Phosphoribosylglycinamide <=> Tetrahydrofolate + 5'-Phosphoribosyl-N-formylglycinamide (R04325, EC 2.1.2.2). Catalysed by phosphoribosylamine--glycine ligase / phosphoribosylglycinamide formyltransferase / phosphoribosylformylglycinamidine cyclo-ligase: Gart.
4) 5'-Phosphoribosyl-N-formylglycinamide <=> 2-(Formamido)-N1-(5'-phosphoribosyl)acetamidine. ATP + 5'-Phosphoribosyl-N-formylglycinamide + L-Glutamine + H2O <=> ADP + Orthophosphate + 2-(Formamido)-N1-(5'-phosphoribosyl)acetamidine + L-Glutamate (R04463, EC 6.3.5.3). Catalysed by phosphoribosylformylglycinamidine synthase: Pfas (127693612).
5) 2-(Formamido)-N1-(5'-phosphoribosyl)acetamidine <=> Aminoimidazole ribotide. ATP + 2-(Formamido)-N1-(5'-phosphoribosyl)acetamidine <=> ADP + Orthophosphate + Aminoimidazole ribotide (R04208, EC 6.3.3.1). Catalysed by phosphoribosylamine--glycine ligase / phosphoribosylglycinamide formyltransferase / phosphoribosylformylglycinamidine cyclo-ligase: Gart.
6) Aminoimidazole ribotide <=> 5-Carboxyamino-1-(5-phospho-D-ribosyl)imidazole. Reaction R07404. No gene is listed for this step.
7) 5-Carboxyamino-1-(5-phospho-D-ribosyl)imidazole <=> 1-(5-Phospho-D-ribosyl)-5-amino-4-imidazolecarboxylate. Reaction R07405. No gene is listed for this step.
  Alternative to steps 6-7: Aminoimidazole ribotide <=> 1-(5-Phospho-D-ribosyl)-5-amino-4-imidazolecarboxylate. 1-(5-Phospho-D-ribosyl)-5-amino-4-imidazolecarboxylate <=> Aminoimidazole ribotide + CO2 (R04209, EC 4.1.1.21). Catalysed by phosphoribosylaminoimidazole carboxylase / phosphoribosylaminoimidazole-succinocarboxamide synthase: Paics (127696683).
8) 1-(5-Phospho-D-ribosyl)-5-amino-4-imidazolecarboxylate <=> 1-(5'-Phosphoribosyl)-5-amino-4-(N-succinocarboxamide)-imidazole. ATP + 1-(5-Phospho-D-ribosyl)-5-amino-4-imidazolecarboxylate + L-Aspartate <=> ADP + Orthophosphate + 1-(5'-Phosphoribosyl)-5-amino-4-(N-succinocarboxamide)-imidazole (R04591, EC 6.3.2.6). Catalysed by phosphoribosylaminoimidazole carboxylase / phosphoribosylaminoimidazole-succinocarboxamide synthase: Paics.
9) 1-(5'-Phosphoribosyl)-5-amino-4-(N-succinocarboxamide)-imidazole <=> 1-(5'-Phosphoribosyl)-5-amino-4-imidazolecarboxamide. 1-(5'-Phosphoribosyl)-5-amino-4-(N-succinocarboxamide)-imidazole <=> Fumarate + 1-(5'-Phosphoribosyl)-5-amino-4-imidazolecarboxamide (R04559, EC 4.3.2.2). Catalysed by adenylosuccinate lyase: Adsl (127667881).
10) 1-(5'-Phosphoribosyl)-5-amino-4-imidazolecarboxamide <=> 1-(5'-Phosphoribosyl)-5-formamido-4-imidazolecarboxamide. 10-Formyltetrahydrofolate + 1-(5'-Phosphoribosyl)-5-amino-4-imidazolecarboxamide <=> Tetrahydrofolate + 1-(5'-Phosphoribosyl)-5-formamido-4-imidazolecarboxamide (R04560, EC 2.1.2.3). Catalysed by phosphoribosylaminoimidazolecarboxamide formyltransferase / IMP cyclohydrolase: Atic (127692424).
11) 1-(5'-Phosphoribosyl)-5-formamido-4-imidazolecarboxamide <=> IMP. IMP + H2O <=> 1-(5'-Phosphoribosyl)-5-formamido-4-imidazolecarboxamide (R01127, EC 3.5.4.10). Catalysed by phosphoribosylaminoimidazolecarboxamide formyltransferase / IMP cyclohydrolase: Atic.

Reaction sequence 10
1) L-Lysine <=> N6-(L-1,3-Dicarboxypropyl)-L-lysine. N6-(L-1,3-Dicarboxypropyl)-L-lysine + NADP+ + H2O <=> L-Lysine + 2-Oxoglutarate + NADPH + H+ (R00716, EC 1.5.1.8). Catalysed by alpha-aminoadipic semialdehyde synthase: Aass (127678387).
2) N6-(L-1,3-Dicarboxypropyl)-L-lysine <=> L-2-Aminoadipate 6-semialdehyde. N6-(L-1,3-Dicarboxypropyl)-L-lysine + NAD+ + H2O <=> L-Glutamate + L-2-Aminoadipate 6-semialdehyde + NADH + H+ (R02313, EC 1.5.1.9). Catalysed by alpha-aminoadipic semialdehyde synthase: Aass.
3) L-2-Aminoadipate 6-semialdehyde <=> L-2-Aminoadipate. L-2-Aminoadipate 6-semialdehyde + NAD+ + H2O <=> L-2-Aminoadipate + NADH + H+ (R03102, EC 1.2.1.31). Catalysed by aldehyde dehydrogenase family 7 member A1: Aldh7a1 (127663912). Alternatively: L-2-Aminoadipate 6-semialdehyde + NADP+ + H2O <=> L-2-Aminoadipate + NADPH + H+ (R03103, EC 1.2.1.31). Catalysed by aldehyde dehydrogenase family 7 member A1: Aldh7a1.
4) L-2-Aminoadipate <=> 2-Oxoadipate. L-2-Aminoadipate + 2-Oxoglutarate <=> 2-Oxoadipate + L-Glutamate (R01939, EC 2.6.1.39). Catalysed by kynurenine/2-aminoadipate aminotransferase: Aadat (127668779).
5) 2-Oxoadipate + Enzyme N6-(lipoyl)lysine => [Dihydrolipoyllysine-residue succinyltransferase] S-glutaryldihydrolipoyllysine. 2-Oxoadipate + Enzyme N6-(lipoyl)lysine <=> [Dihydrolipoyllysine-residue succinyltransferase] S-glutaryldihydrolipoyllysine + CO2 (R01940, EC 1.2.4.-). Catalysed by 2-oxoadipate dehydrogenase E1 component: Dhtkd1 (127665270). Alternatively: 2-Oxoadipate + Thiamin diphosphate <=> 4-Carboxy-1-hydroxybutyryl-ThPP + CO2 (R13166, EC 1.2.4.-). Catalysed by 2-oxoadipate dehydrogenase E1 component: Dhtkd1. Then: 4-Carboxy-1-hydroxybutyryl-ThPP + Enzyme N6-(lipoyl)lysine <=> [Dihydrolipoyllysine-residue succinyltransferase] S-glutaryldihydrolipoyllysine + Thiamin diphosphate (R13167, EC 1.2.4.-). Catalysed by 2-oxoadipate dehydrogenase E1 component: Dhtkd1.
6) [Dihydrolipoyllysine-residue succinyltransferase] S-glutaryldihydrolipoyllysine => Glutaryl-CoA. Glutaryl-CoA + Enzyme N6-(dihydrolipoyl)lysine <=> CoA + [Dihydrolipoyllysine-residue succinyltransferase] S-glutaryldihydrolipoyllysine (R02571, EC 2.3.1.61). Catalysed by 2-oxoglutarate dehydrogenase E2 component (dihydrolipoamide succinyltransferase): Dlst.
  Alternative to steps 5-6: 2-Oxoadipate <=> Glutaryl-CoA. 2-Oxoadipate + CoA + NAD+ <=> Glutaryl-CoA + CO2 + NADH + H+ (R01933, EC 1.2.1.-). Catalysed by dihydrolipoyl dehydrogenase: Dld; 2-oxoglutarate dehydrogenase E2 component (dihydrolipoamide succinyltransferase): Dlst; 2-oxoadipate dehydrogenase E1 component: Dhtkd1.
7) New starting compound: Enzyme N6-(dihydrolipoyl)lysine <=> Enzyme N6-(lipoyl)lysine. Reaction R07618 (Dld), as in step 6 of reaction sequence 5.
8) From the product of step 6: Glutaryl-CoA <=> Crotonoyl-CoA. Glutaryl-CoA + Electron-transferring flavoprotein <=> Crotonoyl-CoA + Reduced electron-transferring flavoprotein + CO2 (R02488, EC 1.3.8.6). Catalysed by glutaryl-CoA dehydrogenase: Gcdh (127671491).
9) Crotonoyl-CoA <=> (S)-3-Hydroxybutanoyl-CoA. Reaction R03026 (Echs1, Ehhadh, Hadha), as in step 26 of reaction sequence 2.
10) (S)-3-Hydroxybutanoyl-CoA <=> Acetoacetyl-CoA. Reaction R01975 (Hadh, Ehhadh), as in step 27 of reaction sequence 2.

Reaction sequence 11 (genes listed for only part of it)
1) L-Methionine <=> S-Adenosyl-L-methionine. Orthophosphate + Diphosphate + S-Adenosyl-L-methionine <=> ATP + L-Methionine + H2O (R00177, EC 2.5.1.6). Catalysed by S-adenosylmethionine synthetase: Mat2a (127678780), Mat1a (127690651), Mat2b (127694965).
2) S-Adenosyl-L-methionine <=> S-Adenosylmethioninamine. S-Adenosyl-L-methionine + H+ <=> S-Adenosylmethioninamine + CO2 (R00178, EC 4.1.1.50). Catalysed by S-adenosylmethionine decarboxylase: Amd1 (127669565).
3) S-Adenosylmethioninamine <=> 5'-Methylthioadenosine. S-Adenosylmethioninamine + Putrescine <=> 5'-Methylthioadenosine + Spermidine (R01920, EC 2.5.1.16). Catalysed by spermidine synthase: Srm (127681666).
4) 5'-Methylthioadenosine <=> 5-Methylthio-D-ribose. Reaction R01401. No gene is listed for this step.
5) 5-Methylthio-D-ribose <=> S-Methyl-5-thio-D-ribose 1-phosphate. Reaction R04143. No gene is listed for this step.
  Alternative to steps 4-5: 5'-Methylthioadenosine <=> S-Methyl-5-thio-D-ribose 1-phosphate. 5'-Methylthioadenosine + Orthophosphate <=> Adenine + S-Methyl-5-thio-D-ribose 1-phosphate (R01402, EC 2.4.2.28). Catalysed by 5'-methylthioadenosine phosphorylase: Mtap (127680939); purine-nucleoside/S-methyl-5'-thioadenosine phosphorylase / adenosine deaminase: Lacc1 (127691269).
6) S-Methyl-5-thio-D-ribose 1-phosphate <=> S-Methyl-5-thio-D-ribulose 1-phosphate (R04420, EC 5.3.1.23). Catalysed by methylthioribose-1-phosphate isomerase: Mri1 (127671719).
7) S-Methyl-5-thio-D-ribulose 1-phosphate <=> 2,3-Diketo-5-methylthiopentyl-1-phosphate. S-Methyl-5-thio-D-ribulose 1-phosphate <=> 2,3-Diketo-5-methylthiopentyl-1-phosphate + H2O (R07392, EC 4.2.1.109). Catalysed by methylthioribulose-1-phosphate dehydratase: Apip (127685673).
8) 2,3-Diketo-5-methylthiopentyl-1-phosphate <=> 2-Hydroxy-3-keto-5-methylthiopentenyl-1-phosphate. Reaction R07393. No gene is listed for this step.
9) 2-Hydroxy-3-keto-5-methylthiopentenyl-1-phosphate <=> 1,2-Dihydroxy-5-(methylthio)pent-1-en-3-one. Reaction R07394. No gene is listed for this step.
  Alternative to steps 8-9: 2,3-Diketo-5-methylthiopentyl-1-phosphate <=> 1,2-Dihydroxy-5-(methylthio)pent-1-en-3-one. 2,3-Diketo-5-methylthiopentyl-1-phosphate + H2O <=> 1,2-Dihydroxy-5-(methylthio)pent-1-en-3-one + Orthophosphate (R07395, EC 3.1.3.77). Catalysed by enolase-phosphatase E1: Enoph1 (127696635).
10) 1,2-Dihydroxy-5-(methylthio)pent-1-en-3-one <=> 4-Methylthio-2-oxobutanoic acid. 1,2-Dihydroxy-5-(methylthio)pent-1-en-3-one + Oxygen <=> 4-Methylthio-2-oxobutanoic acid + Formate (R07364, EC 1.13.11.54). Catalysed by 1,2-dihydroxy-3-keto-5-methylthiopentene dioxygenase: Adi1 (127687417).
11) 4-Methylthio-2-oxobutanoic acid <=> L-Methionine. 4-Methylthio-2-oxobutanoic acid + L-Glutamate <=> L-Methionine + 2-Oxoglutarate (R07396, EC 2.6.1.5). Catalysed by tyrosine aminotransferase: Tat (127671822).

Reaction sequence 12
1) L-Leucine <=> 4-Methyl-2-oxopentanoate. L-Leucine + 2-Oxoglutarate <=> 4-Methyl-2-oxopentanoate + L-Glutamate (R01090, EC 2.6.1.42). Catalysed by branched-chain amino acid aminotransferase: 127669144.
2) 4-Methyl-2-oxopentanoate + Enzyme N6-(lipoyl)lysine => [Dihydrolipoyllysine-residue (2-methylpropanoyl)transferase] S-(3-methylbutanoyl)dihydrolipoyllysine. 4-Methyl-2-oxopentanoate + Thiamin diphosphate <=> 3-Methyl-1-hydroxybutyl-ThPP + CO2 (R07601, EC 1.2.4.4). Catalysed by 2-oxoisovalerate dehydrogenase E1 component subunit alpha: Bckdha (127673154); 2-oxoisovalerate dehydrogenase E1 component subunit beta: 127666614, Bckdhb (127688763). Then: 3-Methyl-1-hydroxybutyl-ThPP + Enzyme N6-(lipoyl)lysine <=> [Dihydrolipoyllysine-residue (2-methylpropanoyl)transferase] S-(3-methylbutanoyl)dihydrolipoyllysine + Thiamin diphosphate (R07602, EC 1.2.4.4). Catalysed by 2-oxoisovalerate dehydrogenase E1 component subunit alpha: Bckdha; 2-oxoisovalerate dehydrogenase E1 component subunit beta: 127666614, Bckdhb.
3) [Dihydrolipoyllysine-residue (2-methylpropanoyl)transferase] S-(3-methylbutanoyl)dihydrolipoyllysine <=> 3-Methylbutanoyl-CoA + Enzyme N6-(dihydrolipoyl)lysine. 3-Methylbutanoyl-CoA + Enzyme N6-(dihydrolipoyl)lysine <=> CoA + [Dihydrolipoyllysine-residue (2-methylpropanoyl)transferase] S-(3-methylbutanoyl)dihydrolipoyllysine (R04097, EC 2.3.1.168). Catalysed by 2-oxoisovalerate dehydrogenase E2 component (dihydrolipoyl transacylase): Dbt (127682762).
4) Enzyme N6-(dihydrolipoyl)lysine <=> Enzyme N6-(lipoyl)lysine. Reaction R07618 (Dld), as in step 6 of reaction sequence 5.
5) From the product of step 3: 3-Methylbutanoyl-CoA <=> 3-Methylcrotonyl-CoA. 3-Methylbutanoyl-CoA + FAD <=> 3-Methylcrotonyl-CoA + FADH2 (R04095, EC 1.3.8.4, 1.3.8.7). Catalysed by acyl-CoA dehydrogenase: Acadm; isovaleryl-CoA dehydrogenase: Ivd (127685743).
6) 3-Methylcrotonyl-CoA <=> 3-Methylglutaconyl-CoA. ATP + 3-Methylcrotonyl-CoA + HCO3- <=> ADP + Orthophosphate + 3-Methylglutaconyl-CoA (R04138, EC 6.4.1.4). Catalysed by 3-methylcrotonyl-CoA carboxylase alpha subunit: Mccc1 (127683412); 3-methylcrotonyl-CoA carboxylase beta subunit: Mccc2 (127666883).
7) 3-Methylglutaconyl-CoA <=> (S)-3-Hydroxy-3-methylglutaryl-CoA. (S)-3-Hydroxy-3-methylglutaryl-CoA <=> 3-Methylglutaconyl-CoA + H2O (R02085, EC 4.2.1.18). Catalysed by methylglutaconyl-CoA hydratase: Auh (127664713).
8) (S)-3-Hydroxy-3-methylglutaryl-CoA <=> Acetoacetate. (S)-3-Hydroxy-3-methylglutaryl-CoA <=> Acetyl-CoA + Acetoacetate (R01360, EC 4.1.3.4). Catalysed by hydroxymethylglutaryl-CoA lyase: Hmgcl (127681475), Hmgcll1 (127688800).

Reaction sequence 13
1) Oxaloacetate <=> Phosphoenolpyruvate. GTP + Oxaloacetate <=> GDP + Phosphoenolpyruvate + CO2 (R00431, EC 4.1.1.32). Catalysed by phosphoenolpyruvate carboxykinase (GTP): Pck1 (127684719), Pck2 (127691531). Alternatively: ITP + Oxaloacetate <=> IDP + Phosphoenolpyruvate + CO2 (R00726, EC 4.1.1.32). Catalysed by phosphoenolpyruvate carboxykinase (GTP): Pck1, Pck2.
2) Phosphoenolpyruvate <=> 2-Phospho-D-glycerate. Reaction R00658 (Eno2, Eno1, Eno3, Eno4), as in step 9 of reaction sequence 7.
3) 2-Phospho-D-glycerate <=> 3-Phospho-D-glycerate. Reaction R01518 (Pgam1, Pgam2, Bpgm), as in step 8 of reaction sequence 7.
4) 3-Phospho-D-glycerate <=> 3-Phospho-D-glyceroyl phosphate. Reaction R01512 (127667648, Pgk1, Pgk2), as in step 7 of reaction sequence 7.
5) 3-Phospho-D-glyceroyl phosphate <=> D-Glyceraldehyde 3-phosphate. Reaction R01061 (127668468, 127670524, 127674452, 127678066, Gapdh, 127687982, 127692080, 127696751, 127697050, Gapdhs), as in step 6 of reaction sequence 7.
6) D-Glyceraldehyde 3-phosphate <=> Glycerone phosphate. Reaction R01015 (Tpi1), as in step 5 of reaction sequence 7.
7) Glycerone phosphate + D-Glyceraldehyde 3-phosphate <=> D-Fructose 1,6-bisphosphate. Reaction R01068 (Aldob, 127686667, Aldoc, Aldoa), as in step 4 of reaction sequence 7.
8) D-Fructose 1,6-bisphosphate <=> D-Fructose 6-phosphate. D-Fructose 1,6-bisphosphate + H2O <=> D-Fructose 6-phosphate + Orthophosphate (R00762, EC 3.1.3.11). Catalysed by fructose-1,6-bisphosphatase I: 127664661, Fbp2 (127664748).

Reaction sequence 14
1) (GlcNAc)3 (Man)5 (Asn)1 <=> (GlcNAc)3 (Man)3 (Asn)1. G00013 + 2 H2O <=> G00014 + 2 alpha-D-Mannose (R05984, EC 3.2.1.114). Catalysed by alpha-mannosidase II: Man2a2 (127666928), Man2a1 (127692028).
2) (GlcNAc)3 (Man)3 (Asn)1 <=> (GlcNAc)4 (Man)3 (Asn)1. UDP-N-acetyl-D-glucosamine + G00014 <=> UDP + G00015 (R05985, EC 2.4.1.143). Catalysed by alpha-1,6-mannosyl-glycoprotein beta-1,2-N-acetylglucosaminyltransferase: Mgat2 (127687289), 127690029.
3) (GlcNAc)4 (Man)3 (Asn)1 <=> (GlcNAc)5 (Man)3 (Asn)1. UDP-N-acetyl-D-glucosamine + G00015 <=> UDP + G00019 (R05986, EC 2.4.1.144). Catalysed by beta-1,4-mannosyl-glycoprotein beta-1,4-N-acetylglucosaminyltransferase: Mgat3 (127667847).
4) From the product of step 2: (GlcNAc)4 (Man)3 (Asn)1 <=> (GlcNAc)5 (Man)3 (Asn)1. UDP-N-acetyl-D-glucosamine + G00015 <=> UDP + G00020 (R05987, EC 2.4.1.145). Catalysed by alpha-1,3-mannosylglycoprotein beta-1,4-N-acetylglucosaminyltransferase A/B: Mgat4d (127671589), Mgat4a (127692568), Mgat4b (127694767).
5) (GlcNAc)5 (Man)3 (Asn)1 <=> (GlcNAc)6 (Man)3 (Asn)1. UDP-N-acetyl-D-glucosamine + G00020 <=> UDP + G00021 (R05991, EC 2.4.1.155). Catalysed by alpha-1,3(6)-mannosylglycoprotein beta-1,6-N-acetyl-glucosaminyltransferase: Mgat5 (127696989); mannosyl alpha-1,6-glycoprotein beta-1,6-N-acetyl-glucosaminyltransferase, isozyme B: Mgat5b (127694281).
6) (GlcNAc)6 (Man)3 (Asn)1 <=> (GlcNAc)7 (Man)3 (Asn)1. UDP-N-acetyl-D-glucosamine + G00021 <=> UDP + G00022 (R05992, EC 2.4.1.201). Catalysed by alpha-1,3-mannosylglycoprotein beta-1,4-N-acetylglucosaminyltransferase C: Mgat4c (127671152).
7) From the product of step 2: (GlcNAc)4 (Man)3 (Asn)1 <=> Core fucose. GDP-L-fucose + G00015 <=> GDP + Core fucose (R05988, EC 2.4.1.68). Catalysed by glycoprotein 6-alpha-L-fucosyltransferase: Fut8 (127687208).
8) Core fucose <=> (Gal)2 (GlcNAc)4 (LFuc)1 (Man)3 (Asn)1. 2 UDP-D-galactose + Core fucose <=> 2 UDP + G00017 (R05989, EC 2.4.1.38). Catalysed by beta-1,4-galactosyltransferase 1: B4galt1 (127680653); beta-1,4-galactosyltransferase 2: B4galt2 (127681157); beta-1,4-galactosyltransferase 3: B4galt3 (127697009).
9) (Gal)2 (GlcNAc)4 (LFuc)1 (Man)3 (Asn)1 <=> DS 3. 2 CMP-N-acetylneuraminate + G00017 <=> 2 CMP + DS 3 (R05990, EC 2.4.3.1). Catalysed by beta-galactoside alpha-2,6-sialyltransferase (sialyltransferase 1): St6gal1 (127665896).

Reaction sequence 15
1) AMP <=> IMP. AMP + H2O <=> IMP + Ammonia (R00181, EC 3.5.4.6). Catalysed by AMP deaminase: Ampd1 (127682153), Ampd2 (127682811), Ampd3 (127697885).
2) IMP <=> Inosine. IMP + H2O <=> Inosine + Orthophosphate (R01126, EC 3.1.3.5). Catalysed by 5'-nucleotidase: 127667027, Nt5c1a (127681231), Nt5c2 (127686298), Nt5c1b (127687470), Nt5m (127693506), Nt5c (127694313); 5'-nucleotidase: Nt5e (127688748).
3) From the substrate of step 1: AMP <=> Adenosine. AMP + H2O <=> Adenosine + Orthophosphate (R00183, EC 3.1.3.5). Catalysed by 5'-nucleotidase: 127667027, Nt5c1a, Nt5c2, Nt5c1b, Nt5m, Nt5c; 5'-nucleotidase: Nt5e.
4) Adenosine <=> Inosine. Adenosine + H2O <=> Inosine + Ammonia (R01560, EC 3.5.4.4). Catalysed by adenosine deaminase: Ada (127686214); purine-nucleoside/S-methyl-5'-thioadenosine phosphorylase / adenosine deaminase: Lacc1.
5) Inosine <=> Hypoxanthine. Inosine + Orthophosphate <=> Hypoxanthine + alpha-D-Ribose 1-phosphate (R01863, EC 2.4.2.1). Catalysed by purine-nucleoside phosphorylase: Pnp (127691639); purine-nucleoside/S-methyl-5'-thioadenosine phosphorylase / adenosine deaminase: Lacc1.
6) Hypoxanthine <=> Xanthine. Hypoxanthine + NAD+ + H2O <=> Xanthine + NADH + H+ (R01768, EC 1.17.1.4). Catalysed by xanthine dehydrogenase/oxidase: Xdh (127687555). Alternatively: Hypoxanthine + Oxygen + H2O <=> Xanthine + Hydrogen peroxide (R01769, EC 1.17.3.2). Catalysed by xanthine dehydrogenase/oxidase: Xdh.
7) Xanthine <=> Urate. Xanthine + NAD+ + H2O <=> Urate + NADH + H+ (R02103, EC 1.17.1.4). Catalysed by xanthine dehydrogenase/oxidase: Xdh. Alternatively: Xanthine + H2O + Oxygen <=> Urate + Hydrogen peroxide (R02107, EC 1.17.3.2). Catalysed by xanthine dehydrogenase/oxidase: Xdh.

Reaction sequence 16
1) ADP <=> dADP. dADP + Thioredoxin disulfide + H2O <=> Thioredoxin + ADP (R02017, EC 1.17.4.1). Catalysed by ribonucleoside-diphosphate reductase subunit M1: Rrm1 (127664185); ribonucleoside-diphosphate reductase subunit M2: Rrm2b (127667627), Rrm2 (127687429).
2) dADP <=> dATP. ATP + dADP <=> ADP + dATP (R01137, EC 2.7.4.6). Catalysed by nucleoside-diphosphate kinase: Nme6 (127688493), Nme3 (127693329), 127693970, Nme1 (127693971), Nme4 (127695164), Nme7 (127697190); adenylate/nucleoside-diphosphate kinase: Ak9 (127670182).
3) New starting compound: GDP <=> dGDP. dGDP + Thioredoxin disulfide + H2O <=> GDP + Thioredoxin (R02019, EC 1.17.4.1). Catalysed by ribonucleoside-diphosphate reductase subunit M1: Rrm1; ribonucleoside-diphosphate reductase subunit M2: Rrm2b, Rrm2.
4) dGDP <=> dGTP. ATP + dGDP <=> ADP + dGTP (R01857, EC 2.7.4.6). Catalysed by nucleoside-diphosphate kinase: Nme6, Nme3, 127693970, Nme1, Nme4, Nme7; adenylate/nucleoside-diphosphate kinase: Ak9.
5) New starting compound: CDP <=> dCDP. dCDP + Thioredoxin disulfide + H2O <=> Thioredoxin + CDP (R02024, EC 1.17.4.1). Catalysed by ribonucleoside-diphosphate reductase subunit M1: Rrm1; ribonucleoside-diphosphate reductase subunit M2: Rrm2b, Rrm2.
6) dCDP <=> dCTP. ATP + dCDP <=> ADP + dCTP (R02326, EC 2.7.4.6). Catalysed by nucleoside-diphosphate kinase: Nme6, Nme3, 127693970, Nme1, Nme4, Nme7; adenylate/nucleoside-diphosphate kinase: Ak9.
7) New starting compound: UDP <=> dUDP. dUDP + Thioredoxin disulfide + H2O <=> Thioredoxin + UDP (R02018, EC 1.17.4.1). Catalysed by ribonucleoside-diphosphate reductase subunit M1: Rrm1; ribonucleoside-diphosphate reductase subunit M2: Rrm2b, Rrm2.
8) dUDP <=> dUTP. ATP + dUDP <=> ADP + dUTP (R02331, EC 2.7.4.6). Catalysed by nucleoside-diphosphate kinase: Nme6, Nme3, 127693970, Nme1, Nme4, Nme7; adenylate/nucleoside-diphosphate kinase: Ak9.

Reaction sequence 17 (genes listed for only part of it)
1) UDP-glucose <=> UDP-glucuronate. UDP-glucose + H2O + 2 NAD+ <=> UDP-glucuronate + 2 NADH + 2 H+ (R00286, EC 1.1.1.22). Catalysed by UDPglucose 6-dehydrogenase: Ugdh (127696350).
2) UDP-glucuronate <=> beta-D-Glucuronoside. UDP-glucuronate + ROH <=> UDP + beta-D-Glucuronoside (R01383, EC 2.4.1.17). Catalysed by glucuronosyltransferase: 127692726, 127692817, 127695999, 127696036, 127696099, 127696248, 127696524.
3) beta-D-Glucuronoside <=> D-Glucuronate. H2O + beta-D-Glucuronoside <=> D-Glucuronate + Alcohol (R01478, EC 3.2.1.31). Catalysed by beta-glucuronidase: Gusb (127673195); klotho: Kl (127673124).
4) D-Glucuronate <=> L-Gulonate. L-Gulonate + NADP+ <=> D-Glucuronate + NADPH + H+ (R01481, EC 1.1.1.2). Catalysed by alcohol dehydrogenase (NADP+): Akr1a1 (127681128).
5) L-Gulonate <=> 3-Dehydro-L-gulonate. L-Gulonate + NAD+ <=> 3-Dehydro-L-gulonate + NADH + H+ (R02640, EC 1.1.1.45). Catalysed by L-gulonate 3-dehydrogenase: Cryl1 (127691475).
6) 3-Dehydro-L-gulonate <=> L-Xylulose. Reaction R01905. No gene is listed for this step.
7) L-Xylulose <=> Xylitol. Xylitol + NADP+ <=> L-Xylulose + NADPH + H+ (R01904, EC 1.1.1.10). Catalysed by L-xylulose reductase: 127694924.
8) Xylitol <=> D-Xylulose. Xylitol + NAD+ <=> D-Xylulose + NADH + H+ (R01896, EC 1.1.1.14). Catalysed by L-iditol 2-dehydrogenase: Sord (127685822).
9) D-Xylulose <=> D-Xylulose 5-phosphate. ATP + D-Xylulose <=> ADP + D-Xylulose 5-phosphate (R01639, EC 2.7.1.17). Catalysed by xylulokinase: Xylb (127688408).

The pathway described above: Metabolic pathways - Apodemus sylvaticus (European woodmouse)
KEGG pathway asyl01100
